EMBL GEMs Rhodococcus erythropolis CCM2595: Exchange and demand reactions
Organism: Rhodococcus erythropolis CCM2595
166 reactions.

Boundary reactions, extracellular space, both ways: (S)-Propane-1,2-diol; D-Glucose; H2O; H+; 2-Phosphoglycolate; L-Leucine; 3 Hydroxyphenylacetic acid; 4-Aminobenzoate; L-Alanine; Chloride; L-alanine-D-glutamate-meso-2,6-diaminoheptanedioate-D-alanine; 5-Methylthio-D-ribose; L Arabinitol; 4-Aminobutanoate; Acetaldehyde; N-Acetyl-D-glucosamine; Choline; N-Acetylneuraminate; Phosphate; R Acetoin; Acetyl-cystine-bimane; Adenosine; Inosine; Ammonium; Acetamide; 2-Oxoglutarate; L-Malate; D-Alanyl-D-alanine; L-Asparagine; D-Alanine; L-Glutamine; Glycine; L-Serine; L-Threonine; L-Arginine; Allantoin; Cys-Gly; Maltose; N-Acetyl-D-glucosamine(anhydrous)N-Acetylmuramic acid; D Arabinose; Fe3+; L-Lysine; Ornithine; L-Aspartate; L-Phenylalanine; Potassium; L-Proline; Beta-Alanine; Cellobiose; Bimane; R R 2 3 Butanediol; Butanesulfonate; Butanesulfonate; Butyrate (n-C4:0); Benzyl alcohol; Benzoate; Calcium; Cellulose (n=6 repeating units); Choline sulfate; Citrate; Magnesium; Mn2+; Co2+; Zinc; Succinate; CO2; L-Carnitine; Cytosine; Cu2+; O2; L-Glutamate; Cytidine; Deoxyadenosine; Decanoate (n-C10:0); 2-Dehydro-3-deoxy-D-gluconate; D-Serine; D-Galacturonate; Ethanolamine; Ethanesulfonate; Ethanesulfonate; Fe2+; Enterochelin; Fe-enterobactin; Folate; D-Fructose; Fumarate; D-Galactose; D-Glucosamine; D-Glucuronate; Beta-1,3/1,4-glucan (Barley, n=6, Glc beta1->3,4 Glc); Beta-1,3/1,4-glucan (Barley, n=4, Glc beta1->3,4 Glc); Glycerol 3-phosphate; D-Glyceraldehyde; Glycine betaine; Glycerol; Guanosine; Guanine; Hydrogen sulfide; 3-hydroxycinnamic acid; Protoheme; Hexanesulfonate; L-Histidine; 4-Hydroxyphenylacetate; 3-(3-hydroxy-phenyl)propionate; Hypoxanthine; Taurine; Isocitrate; L-Isoleucine; Myo-Inositol; Isethionic acid; Isethionate; Lactose; L-Lactate; Laminaribiose; Maltoheptaose; Two linked disacharide pentapeptide murein units (uncrosslinked, middle of chain); Two disacharide linked murein units, pentapeptide crosslinked tetrapeptide (A2pm->D-ala) (middle of chain); Two disacharide linked murein units, pentapeptide corsslinked tripeptide (A2pm->A2pm) (middle of chain); Three linked disacharide pentapeptide murein units (uncrosslinked, middle of chain); Three disacharide linked murein units (pentapeptide crosslinked tetrapeptide (A2pm->D-ala) tetrapeptide corsslinked tetrapeptide (A2pm->D-ala)) (middle of chain); L-Methionine; Undecaprenyl-diphospho-N-acetylmuramoyl-(N-acetylglucosamine)-L-ala-D-glu-meso-2,6-diaminopimeloyl-D-ala-D-ala; Undecaprenyl diphosphate; Methanesulfonate; Nitrite; UMP; N Ribosylnicotinamide C11H15N2O5; Nitrate; Nitric oxide; Uridine; Oxaloacetate; Undecaprenyl diphosphate galactose-rhamnose-mannose-abequose-acetyl; Octanoate (n-C8:0); Orotate; Phenylacetic acid; (R)-Pantothenate; Phosphonate; L-Prolinylglycine; Putrescine; P-methyltoluene; Sulfate; L-Tryptophan; L-Tyrosine; L-Valine; Spermidine; Urea; D-Ribose; Salmochelin-S4-Fe-III; Salmochelin-S4; D-Sorbitol.
Boundary reactions, extracellular space, both ways: Shikimate; Sulfur; Sulfoacetate; Sulfoacetate; D-tartrate; Thiamin; Trehalose; Thiosulfate; Uracil; Xanthine; Xanthosine; Xylotriose; D-Xylose; Xylobiose.
Boundary reactions, cytosol, leaves the system: 4-Hydroxy-benzyl alcohol; Siroheme.